2032625.0 (lanl/friendlyNets): Purine metabolism
Organism: Halomonas salipaludis
77 reactions and 71 genes.
The model file names no subsystems; reactions are grouped by the subsystem or pathway that their identifiers have in BiGG, VMH, KEGG or MetaCyc, so a group may be only a fragment of its pathway.

1. XTP pyrophosphohydrolase (rxn01962_c0), EC 3.6.1.-, 3.6.1.19, 3.6.1.66
   XTP + H2O → XMP + PPi + 2 H+  (cytosol)
   Genes: WP_095620537.1

2. Xanthosine-5'-phosphate:L-glutamine amido-ligase (AMP-forming) (rxn00917_c0), EC 6.3.5.2
   H2O + ATP + L-Glutamine + XMP → PPi + AMP + L-Glutamate + 3 H+ + GMP  (cytosol)
   Genes: WP_095621517.1 or WP_095621517.1

3. Guanosine 5'-monophosphate phosphohydrolase (rxn00913_c0), EC 3.1.3.5
   GMP + H2O → Guanosine + Phosphate  (cytosol)
   Genes: WP_095621430.1 or WP_095620025.1 or WP_095620889.1 or WP_095621119.1

4. guanosine:phosphate alpha-D-ribosyltransferase (rxn01548_c0), EC 2.4.2.1, 2.4.2.15
   Phosphate + Guanosine ⇌ Guanine + Ribose 1-phosphate  (cytosol)
   Genes: WP_095621276.1

5. GMP:diphosphate 5-phospho-alpha-D-ribosyltransferase (rxn00915_c0), EC 2.4.2.22, 2.4.2.7, 2.4.2.8
   PRPP + Guanine → PPi + H+ + GMP  (cytosol)
   Genes: WP_095619028.1 or WP_095619012.1

6. ATP:GMP phosphotransferase (rxn00239_c0), EC 2.7.4.8
   ATP + H+ + GMP ⇌ ADP + GDP  (cytosol)
   Genes: WP_095620478.1

7. Deoxyguanosine:orthophosphate ribosyltransferase (rxn01446_c0), EC 2.4.2.1, 2.4.2.4
   Phosphate + Deoxyguanosine ⇌ Guanine + deoxyribose-1-phosphate  (cytosol)
   Genes: WP_095621276.1

8. Guanine aminohydrolase (rxn01225_c0), EC 3.5.4.3
   H2O + H+ + Guanine → NH3 + XAN  (cytosol)
   Genes: WP_095619359.1

9. hypoxanthine:NAD+ oxidoreductase (rxn01297_c0), EC 1.17.1.4
   H2O + NAD + HYXN ⇌ XAN + NADH + H+  (cytosol)
   Genes: WP_095619357.1 or WP_095619356.1 or WP_095619356.1

10. xanthine:NAD+ oxidoreductase (rxn01522_c0), EC 1.1.1.204, 1.17.1.4
   H2O + NAD + XAN → Urate + NADH + H+  (cytosol)
   Genes: WP_095619357.1 and WP_095619356.1 and WP_095619356.1

11. Xanthosine ribohydrolase (rxn01545_c0), EC 3.2.2.1, 3.2.2.8
   Xanthosine + H2O ⇌ D-Ribose + XAN  (cytosol)
   Genes: WP_095619278.1

12. Inosine ribohydrolase (rxn01299_c0), EC 3.2.2.1, 3.2.2.2, 3.2.2.8
   H2O + Inosine ⇌ D-Ribose + HYXN  (cytosol)
   Genes: WP_095619278.1

13. Guanosine ribohydrolase (rxn01226_c0), EC 3.2.2.1, 3.2.2.8
   H2O + Guanosine ⇌ D-Ribose + Guanine  (cytosol)
   Genes: WP_095619278.1

14. IMP:diphosphate phospho-D-ribosyltransferase (rxn00836_c0), EC 2.4.2.8
   PRPP + HYXN → IMP + PPi + H+  (cytosol)
   Genes: WP_095619028.1

15. IMP:L-aspartate ligase (GDP-forming) (rxn00838_c0), EC 6.3.4.4
   GTP + L-Aspartate + IMP → Phosphate + GDP + 2 H+ + Adenylosuccinate  (cytosol)
   Genes: WP_095620967.1

16. N6-(1,2-dicarboxyethyl)AMP AMP-lyase (fumarate-forming) (rxn00800_c0), EC 4.3.2.2
   Adenylosuccinate ⇌ AMP + Fumarate  (cytosol)
   Genes: WP_095619716.1 or WP_095619716.1

17. 1-(5'-Phosphoribosyl)-5-amino-4-(N-succinocarboxamide)-imidazole AMP-lyase (rxn03136_c0), EC 4.3.2.2
   SAICAR ⇌ H+ + Fumarate + AICAR  (cytosol)
   Genes: WP_095619716.1

18. 1-(5'-Phosphoribosyl)-5-amino-4-imidazolecarboxamide:pyrophosphate phosphoribosyltransferase (rxn03039_c0), EC 2.4.2.7
   AICAR + PPi + H+ ⇌ 5-Amino-4-imidazolecarboxyamide + PRPP  (cytosol)
   Genes: WP_095619011.1

19. AMP:diphosphate phospho-D-ribosyltransferase (rxn00139_c0), EC 2.4.2.7, 2.4.2.8
   PRPP + Adenine → PPi + AMP + H+  (cytosol)
   Genes: WP_095619011.1

20. 5-phosphoribosylamine:diphosphate phospho-alpha-D-ribosyltransferase (glutamate-amidating) (rxn00790_c0), EC 2.4.2.14
   H2O + L-Glutamine + PRPP → 5-Phosphoribosylamine + PPi + L-Glutamate + H+  (cytosol)
   Genes: WP_095622909.1

21. 5-Phospho-D-ribosylamine:glycine ligase (ADP-forming) (rxn02895_c0), EC 6.3.4.13
   ATP + Glycine + 5-Phosphoribosylamine → ADP + Phosphate + H+ + GAR  (cytosol)
   Genes: WP_095621736.1

22. 10-Formyltetrahydrofolate:5'-phosphoribosylglycinamide formyltransferase (rxn03004_c0), EC 2.1.2.2
   10-Formyltetrahydrofolate + GAR ⇌ H+ + Tetrahydrofolate + N-Formyl-GAR  (cytosol)
   Genes: WP_095618997.1

23. 10-Formyltetrahydrofolate:5'-phosphoribosyl-5-amino-4-imidazolecarboxamide formyltransferase (rxn03137_c0), EC 2.1.2.3
   10-Formyltetrahydrofolate + AICAR ⇌ Tetrahydrofolate + FAICAR  (cytosol)
   Genes: WP_095622880.1

24. IMP 1,2-hydrolase (decyclizing) (rxn00832_c0), EC 2.1.2.3, 3.5.4.10
   H2O + IMP ⇌ FAICAR  (cytosol)
   Genes: WP_095622880.1

25. 5'-Phosphoribosylformylglycinamide:L-glutamine amido-ligase (ADP-forming) (rxn03084_c0), EC 6.3.5.3
   H2O + ATP + L-Glutamine + N-Formyl-GAR → ADP + Phosphate + L-Glutamate + H+ + 5'-Phosphoribosylformylglycinamidine  (cytosol)
   Genes: WP_095621630.1 and WP_095621630.1

26. 2-(Formamido)-N1-(5-phosphoribosyl)acetamidine cyclo-ligase (ADP-forming) (rxn02937_c0), EC 6.3.3.1
   5'-Phosphoribosylformylglycinamidine + ATP → AIR + ADP + Phosphate + H+  (cytosol)
   Genes: WP_095618998.1

27. 5-amino-1-(5-phospho-D-ribosyl)imidazole:carbon-dioxide ligase (ADP-forming) (rxn05114_c0), EC 6.3.4.18
   ATP + H2CO3 + AIR → ADP + Phosphate + H+ + 5-phosphoribosyl-5-carboxyaminoimidazole  (cytosol)
   Genes: WP_095619987.1

28. 5-carboxyamino-1-(5-phospho-D-ribosyl)imidazole carboxymutase (rxn05115_c0), EC 5.4.99.18
   5-phosphoribosyl-5-carboxyaminoimidazole ⇌ 5'-Phosphoribosyl-4-carboxy-5-aminoimidazole  (cytosol)
   Genes: WP_095619988.1

29. 1-(5-Phosphoribosyl)-5-amino-4-carboxyimidazole:L-aspartate ligase (ADP-forming) (rxn03147_c0), EC 6.3.2.6
   5'-Phosphoribosyl-4-carboxy-5-aminoimidazole + ATP + L-Aspartate → SAICAR + ADP + Phosphate + H+  (cytosol)
   Genes: WP_095621645.1

30. XMP:pyrophosphate phosphoribosyltransferase (rxn01544_c0), EC 2.4.2.22, 2.4.2.8
   PRPP + XAN → PPi + H+ + XMP  (cytosol)
   Genes: WP_095619012.1

31. Xanthosine 5'-phosphate phosphohydrolase (rxn01961_c0), EC 3.1.3.5
   H2O + XMP → Phosphate + Xanthosine  (cytosol)
   Genes: WP_095621430.1 or WP_095620025.1 or WP_095620889.1 or WP_095621119.1

32. Xanthosine:orthophosphate ribosyltransferase (rxn01649_c0), EC 2.4.2.-, 2.4.2.1
   Phosphate + Xanthosine ⇌ XAN + Ribose 1-phosphate  (cytosol)
   Genes: WP_095621276.1

33. inosine:phosphate alpha-D-ribosyltransferase (rxn01358_c0), EC 2.4.2.1, 2.4.2.15
   Inosine + Phosphate ⇌ Ribose 1-phosphate + HYXN  (cytosol)
   Genes: WP_095621276.1

34. Deoxyinosine:orthophosphate ribosyltransferase (rxn01985_c0), EC 2.4.2.1, 2.4.2.4
   Deoxyinosine + Phosphate ⇌ HYXN + deoxyribose-1-phosphate  (cytosol)
   Genes: WP_095621276.1

35. Deoxyadenosine:orthophosphate ribosyltransferase (rxn01859_c0), EC 2.4.2.1
   Deoxyadenosine + Phosphate ⇌ Adenine + deoxyribose-1-phosphate  (cytosol)
   Genes: WP_095621276.1

36. Adenosine:phosphate alpha-D-ribosyltransferase (rxn01138_c0), EC 2.4.2.1
   Phosphate + Adenosine ⇌ Adenine + Ribose 1-phosphate  (cytosol)
   Genes: WP_095621276.1

37. IMP:NAD+ oxidoreductase (rxn00834_c0), EC 1.1.1.205
   H2O + NAD + IMP ⇌ NADH + H+ + XMP  (cytosol)
   Genes: WP_095621264.1 or WP_095621516.1

38. Inosine 5'-monophosphate phosphohydrolase (rxn00831_c0), EC 3.1.3.5, 3.1.3.99
   H2O + IMP → Phosphate + Inosine  (cytosol)
   Genes: WP_095621119.1 or WP_095620025.1 or WP_095620889.1 or WP_095621430.1

39. guanosine-3',5'-bis(diphosphate) 3'-diphosphohydrolase (rxn00242_c0), EC 3.1.7.2
   Guanosine 3',5'-bis(diphosphate) + H2O → PPi + GDP  (cytosol)
   Genes: WP_095620479.1

40. ATP:AMP phosphotransferase (rxn00097_c0), EC 2.7.4.3
   ATP + AMP + H+ ⇌ 2 ADP  (cytosol)
   Genes: WP_095621658.1

41. ATP:GDP phosphotransferase (rxn00237_c0), EC 2.7.4.6
   ATP + GDP ⇌ ADP + GTP  (cytosol)
   Genes: WP_095622268.1

42. Adenosine 5'-monophosphate phosphohydrolase (rxn00132_c0), EC 3.1.3.5
   H2O + AMP → Adenosine + Phosphate  (cytosol)
   Genes: WP_095620025.1 or WP_095620889.1 or WP_095621119.1 or WP_095621068.1

43. Adenosine aminohydrolase (rxn01137_c0), EC 3.5.4.4
   H2O + H+ + Adenosine → NH3 + Inosine  (cytosol)
   Genes: WP_095619570.1

44. P1,P4-bis(5'-adenosyl)-tetraphosphate nucleotidebisphosphohydrolase (rxn00095_c0), EC 3.6.1.41
   AppppA + H2O → 2 ADP  (cytosol)
   Genes: WP_095621748.1

45. ATP:IDP phosphotransferase (rxn00515_c0), EC 2.7.4.6
   IDP + ATP ⇌ ADP + ITP  (cytosol)
   Genes: WP_095622268.1

46. Inosine 5'-triphosphate pyrophosphohydrolase (rxn00514_c0), EC 3.6.1.-, 3.6.1.19, 3.6.1.8
   ITP + H2O → PPi + 2 H+ + IMP  (cytosol)
   Genes: WP_095620537.1

47. ADPribose ribophosphohydrolase (rxn00775_c0), EC 3.6.1.-, 3.6.1.13, 3.6.1.21
   ADPribose + H2O → AMP + 2 H+ + ribose-5-phosphate  (cytosol)
   Genes: WP_095621009.1 or WP_095619275.1

48. 2'-Deoxyadenosine 5'-diphosphate:oxidized-thioredoxin 2'-oxidoreductase (rxn05231_c0), EC 1.17.4.1
   ADP + trdrd → H2O + dADP + trdox  (cytosol)
   Genes: (WP_095622516.1 and WP_095622514.1 and WP_095622515.1) or WP_095622343.1 or WP_095622342.1

49. ATP:dAMP phosphotransferase (rxn01127_c0), EC 2.7.4.11, 2.7.4.3
   dAMP + ATP + H+ ⇌ ADP + dADP  (cytosol)
   Genes: WP_095621658.1

50. dATP:pyruvate 2-O-phosphotransferase (rxn00840_c0), EC 2.7.1.40
   Pyruvate + dATP ⇌ Phosphoenolpyruvate + H+ + dADP  (cytosol)
   Genes: WP_095620599.1 or WP_095622849.1

51. dGTP:pyruvate 2-O-phosphotransferase (rxn01354_c0), EC 2.7.1.40
   dGTP + Pyruvate ⇌ dGDP + Phosphoenolpyruvate + H+  (cytosol)
   Genes: WP_095620599.1 or WP_095622849.1

52. ATP:(d)GMP phosphotransferase (rxn01509_c0), EC 2.7.4.12, 2.7.4.8
   ATP + H+ + dGMP ⇌ ADP + dGDP  (cytosol)
   Genes: WP_095620478.1

53. ATP:dGDP phosphotransferase (rxn01353_c0), EC 2.7.4.6
   ATP + dGDP ⇌ ADP + dGTP  (cytosol)
   Genes: WP_095622268.1

54. 2'-Deoxyguanosine 5'-triphosphate diphosphohydrolase (rxn01351_c0), EC 3.6.1.-, 3.6.1.19
   H2O + dGTP → PPi + 2 H+ + dGMP  (cytosol)
   Genes: WP_095622170.1

55. 2'-Deoxyguanosine 5'-monophosphate phosphohydrolase (rxn01445_c0), EC 3.1.3.5
   dGMP + H2O → Deoxyguanosine + Phosphate  (cytosol)
   Genes: WP_095621430.1 or WP_095620025.1 or WP_095620889.1 or WP_095621119.1

56. ATP:dADP phosphotransferase (rxn00839_c0), EC 2.7.4.6
   ATP + dADP ⇌ ADP + dATP  (cytosol)
   Genes: WP_095622268.1

57. ATP:sulfate adenylyltransferase (rxn00379_c0), EC 2.7.7.4
   ATP + Sulfate → PPi + APS  (cytosol)
   Genes: WP_095621006.1 or WP_095619470.1 or WP_095622957.1 or WP_095621007.1 or WP_095619471.1 or WP_095623306.1

58. GTP:pyruvate 2-O-phosphotransferase (rxn00304_c0), EC 2.7.1.40
   Pyruvate + GTP → GDP + Phosphoenolpyruvate + H+  (cytosol)
   Genes: WP_095620599.1 or WP_095622849.1

59. ATP:GTP 3'-diphosphotransferase (rxn00303_c0), EC 2.7.6.5
   ATP + GTP → Guanosine 5'-triphosphate,3'-diphosphate + AMP + 2 H+  (cytosol)
   Genes: WP_095620479.1 or WP_095622169.1

60. ATP diphosphate-lyase (cyclizing; 3',5'-cyclic-AMP-forming) (rxn00065_c0), EC 4.6.1.1
   ATP → PPi + H+ + cAMP  (cytosol)
   Genes: WP_095621508.1 or WP_095618964.1

61. Adenosine 3',5'-phosphate 5'-nucleotidohydrolase (rxn00140_c0), EC 3.1.4.17, 3.1.4.53
   cAMP + H2O ⇌ AMP + H+  (cytosol)
   Genes: WP_095621313.1 or WP_095622979.1

62. 2',3'-Cyclic AMP 3'-nucleotidohydrolase (rxn02521_c0), EC 3.1.4.16
   2',3'-Cyclic AMP + H2O → 3'-AMP + H+  (cytosol)
   Genes: WP_095622333.1

63. (S)-ureidoglycolate urea-lyase (glyoxylate-forming) (rxn00562_c0), EC 4.3.2.3
   Ureidoglycolate ⇌ Glyoxalate + Urea  (cytosol)
   Genes: WP_095620594.1

64. Urea amidohydrolase (rxn00101_c0), EC 3.5.1.5
   H2O + 2 H+ + Urea → CO2 + 2 NH3  (cytosol)
   Genes: (WP_095623246.1 and WP_095623252.1 and WP_095623247.1 and WP_095623248.1) or (WP_095623249.1 and WP_095623250.1 and WP_095623251.1)

65. 2',3'-Cyclic GMP 3'-nucleotidohydrolase (rxn03483_c0), EC 3.1.4.16
   2',3'-Cyclic GMP + H2O → Gp + H+  (cytosol)
   Genes: WP_095622333.1

66. GTP phosphohydrolase (vesicle-releasing) (rxn00241_c0), EC 3.6.1.15, 3.6.1.5, 3.6.5.1
   H2O + GTP → Phosphate + GDP + H+  (cytosol)
   Genes: WP_095621310.1

67. 2'-Deoxyadenosine 5'-monophosphate phosphohydrolase (rxn01507_c0), EC 3.1.3.5
   H2O + dAMP → Phosphate + Deoxyadenosine  (cytosol)
   Genes: WP_095621119.1 or WP_095620025.1 or WP_095620889.1 or WP_095621430.1

68. Deoxyadenosine aminohydrolase (rxn01858_c0), EC 3.5.4.4
   H2O + H+ + Deoxyadenosine → NH3 + Deoxyinosine  (cytosol)
   Genes: WP_095619570.1

69. GTP diphosphohydrolase (diphosphate-forming) (rxn00301_c0), EC 3.6.1.19, 3.6.1.8
   H2O + GTP → PPi + 2 H+ + GMP  (cytosol)
   Genes: WP_095622170.1

70. 2'-Deoxyguanosine 5'-diphosphate:oxidized-thioredoxin 2'-oxidoreductase (rxn05233_c0), EC 1.17.4.1
   GDP + trdrd → H2O + dGDP + trdox  (cytosol)
   Genes: (WP_095622516.1 and WP_095622514.1 and WP_095622515.1) or WP_095622343.1 or WP_095622342.1 or WP_095621085.1 or WP_095621872.1

71. ATP:carbamate phosphotransferase (rxn00114_c0), EC 2.7.2.2
   ATP + CO2 + NH3 ⇌ ADP + 2 H+ + Carbamoylphosphate  (cytosol)
   Genes: WP_095621227.1

72. ATP diphosphohydrolase (diphosphate-forming) (rxn00063_c0), EC 3.6.1.8
   H2O + ATP → PPi + AMP + 2 H+  (cytosol)
   Genes: WP_095618842.1 or WP_095622170.1

73. 5-Hydroxyisourate amidohydrolase (rxn04453_c0), EC 3.5.2.17
   5-Hydroxyisourate + H2O → 5-Hydroxy-2-oxo-4-ureido-2,5-dihydro-1H-imidazole-5-carboxylate + H+  (cytosol)
   Genes: WP_095620581.1

74. 5-hydroxy-2-oxo-4-ureido-2,5-dihydro-1H-imidazole-5-carboxylate carboxy-lyase [(S)-allantoin-forming] (rxn24134_c0), EC 4.1.1.97
   H+ + 5-Hydroxy-2-oxo-4-ureido-2,5-dihydro-1H-imidazole-5-carboxylate → (S)-(+)-allantoin + CO2  (cytosol)
   Genes: WP_095620580.1

75. rxn04457 (rxn04457_c0)
   5-Hydroxy-2-oxo-4-ureido-2,5-dihydro-1H-imidazole-5-carboxylate → (R)-Allantoin + CO2  (cytosol)

76. ATP:dIDP phosphotransferase (rxn02517_c0), EC 2.7.4.6
   dIDP + ATP ⇌ ADP + dITP  (cytosol)
   Genes: WP_095622268.1

77. 2'-Deoxyinosine-5'-triphosphate pyrophosphohydrolase (rxn02518_c0), EC 3.6.1.-, 3.6.1.19
   dITP + H2O → dIMP + PPi + 2 H+  (cytosol)
   Genes: WP_095620537.1

Genes: WP_095619028.1, WP_095621276.1, WP_095619716.1, WP_095619011.1, WP_095619357.1, WP_095619356.1, WP_095620537.1, WP_095621313.1, WP_095622979.1, WP_095620479.1, WP_095621658.1, WP_095621430.1, WP_095620025.1, WP_095620889.1, WP_095621119.1, WP_095620599.1, WP_095622849.1, WP_095621517.1, WP_095619278.1, WP_095622909.1, WP_095622268.1, WP_095621068.1, WP_095620967.1, WP_095621748.1, WP_095620478.1, WP_095619012.1, WP_095621645.1, WP_095622880.1, WP_095619988.1, WP_095621009.1, WP_095619275.1, WP_095621736.1, WP_095622516.1, WP_095622514.1, WP_095622515.1, WP_095622343.1, WP_095622342.1, WP_095621006.1, WP_095619470.1, WP_095622957.1, WP_095621007.1, WP_095619471.1, WP_095623306.1, WP_095622169.1, WP_095621508.1, WP_095618964.1, WP_095623246.1, WP_095623252.1, WP_095623247.1, WP_095623248.1, WP_095623249.1, WP_095623250.1, WP_095623251.1, WP_095618998.1, WP_095622333.1, WP_095620594.1, WP_095621264.1, WP_095621516.1, WP_095621310.1, WP_095622170.1, WP_095621630.1, WP_095621085.1, WP_095621872.1, WP_095621227.1, WP_095618842.1, WP_095620581.1, WP_095619359.1, WP_095619987.1, WP_095618997.1, WP_095619570.1, WP_095620580.1